One subsystem of S55_minglc_871_04-11-2021 (andreas-wagner-uzh/community-assembly-2022), a genome-scale metabolic model of an organism or community that the file does not name: 8 reactions.
The model file names no subsystems; reactions are grouped by the subsystem or pathway that their identifiers have in BiGG, VMH, KEGG or MetaCyc, so a group may be only a fragment of its pathway.

1. 3-Hydroxyanthranilate:oxygen 3,4-oxidoreductase (decyclizing)
   O2 + 3-Hydroxyanthranilate => 2-Amino-3-carboxymuconate semialdehyde  (cytosol)

2. 2-Amino-3-carboxymuconate semialdehyde carboxy-lyase
   2-Amino-3-carboxymuconate semialdehyde => CO2 + 2-Aminomuconate semialdehyde  (cytosol)

3. L-Tryotophan indole-lyase (deaminating)
   H2O + L-Tryptophan => NH3 + Pyruvate + indole  (cytosol)

4. L-tryptophan:oxygen 2,3-oxidoreductase (decyclizing)
   O2 + L-Tryptophan => N-Formylkynurenine  (cytosol)

5. N-Formyl-L-kynurenine amidohydrolase
   H2O + N-Formylkynurenine => for + L-Kynurenine  (cytosol)

6. L-Kynurenine hydrolase
   H2O + L-Kynurenine => L-Alanine + anth  (cytosol)

7. Formylkynurenine hydrolase
   H2O + N-Formylkynurenine => L-Alanine + Formylanthranilate  (cytosol)

8. L-Tryptophan,tetrahydrobiopterin:oxygen oxidoreductase
   O2 + L-Tryptophan + Tetrahydrobiopterin => H2O + Dihydrobiopterin + 5-Hydroxy-L-tryptophan  (cytosol)

Subsystem: Tryptophan metabolism